Pathway: Nucleotide metabolism - Mangrovibacillus cuniculi
KEGG pathway mcui01232
Organism: Mangrovibacillus cuniculi (Prokaryotes > Bacteria > Bacilli > Mangrovibacillus)
The steps and any description are KEGG's general ones. This genome's genes are matched to them by orthology.
Class: Pathway map

## Deoxyribonucleotide biosynthesis, ADP/GDP/CDP/UDP => dATP/dGTP/dCTP/dUTP (module M00053, complete in this genome)
Step 1: ADP => dADP. dADP + Thioredoxin disulfide + H2O <=> Thioredoxin + ADP (R02017, EC 1.17.4.1). Catalysed by ribonucleoside-diphosphate reductase alpha chain: G8O30_07665, G8O30_11990; ribonucleoside-diphosphate reductase beta chain: G8O30_11995.
Step 2: dADP <=> dATP. ATP + dADP <=> ADP + dATP (R01137, EC 2.7.4.6). Catalysed by nucleoside-diphosphate kinase: ndk (G8O30_06855).
Step 3: New starting compound: GDP => dGDP. dGDP + Thioredoxin disulfide + H2O <=> GDP + Thioredoxin (R02019, EC 1.17.4.1). Catalysed by ribonucleoside-diphosphate reductase alpha chain: G8O30_07665, G8O30_11990; ribonucleoside-diphosphate reductase beta chain: G8O30_11995.
Step 4: dGDP <=> dGTP. ATP + dGDP <=> ADP + dGTP (R01857, EC 2.7.4.6). Catalysed by nucleoside-diphosphate kinase: ndk.
Step 5: New starting compound: CDP => dCDP. dCDP + Thioredoxin disulfide + H2O <=> Thioredoxin + CDP (R02024, EC 1.17.4.1). Catalysed by ribonucleoside-diphosphate reductase alpha chain: G8O30_07665, G8O30_11990; ribonucleoside-diphosphate reductase beta chain: G8O30_11995.
Step 6: dCDP <=> dCTP. ATP + dCDP <=> ADP + dCTP (R02326, EC 2.7.4.6). Catalysed by nucleoside-diphosphate kinase: ndk.
Step 7: New starting compound: UDP <=> dUDP. dUDP + Thioredoxin disulfide + H2O <=> Thioredoxin + UDP (R02018, EC 1.17.4.1). Catalysed by ribonucleoside-diphosphate reductase alpha chain: G8O30_07665, G8O30_11990; ribonucleoside-diphosphate reductase beta chain: G8O30_11995.
Step 8: dUDP <=> dUTP. ATP + dUDP <=> ADP + dUTP (R02331, EC 2.7.4.6). Catalysed by nucleoside-diphosphate kinase: ndk.

## Guanine ribonucleotide biosynthesis, IMP => GDP,GTP (module M00050, complete in this genome)
Step 1: IMP => Xanthosine 5'-phosphate. IMP + NAD+ + H2O <=> Xanthosine 5'-phosphate + NADH + H+ (R01130, EC 1.1.1.205). Catalysed by IMP dehydrogenase: guaB (G8O30_13740).
Step 2: Xanthosine 5'-phosphate => GMP. ATP + Xanthosine 5'-phosphate + Ammonia <=> AMP + Diphosphate + GMP (R01230, EC 6.3.5.2). Catalysed by GMP synthase (glutamine-hydrolysing): guaA (G8O30_15855). Alternatively: ATP + Xanthosine 5'-phosphate + L-Glutamine + H2O <=> AMP + Diphosphate + GMP + L-Glutamate (R01231, EC 6.3.5.2). Catalysed by GMP synthase (glutamine-hydrolysing): guaA.
Step 3: GMP <=> GDP. ATP + GMP <=> ADP + GDP (R00332, EC 2.7.4.8). Catalysed by guanylate kinase: gmk (G8O30_04605).
Step 4: GDP <=> GTP. ATP + GDP <=> ADP + GTP (R00330, EC 2.7.4.6). Catalysed by nucleoside-diphosphate kinase: ndk.

## Pyrimidine ribonucleotide biosynthesis, UMP => UDP/UTP,CDP/CTP (module M00052, complete in this genome)
Step 1: UMP <=> UDP. ATP + UMP <=> ADP + UDP (R00158, EC 2.7.4.22). Catalysed by uridylate kinase: G8O30_05035.
Step 2: UDP <=> UTP. ATP + UDP <=> ADP + UTP (R00156, EC 2.7.4.6). Catalysed by nucleoside-diphosphate kinase: ndk.
Step 3: UTP => CTP. ATP + UTP + Ammonia <=> ADP + Orthophosphate + CTP (R00571, EC 6.3.4.2). Catalysed by CTP synthase: G8O30_12625. Alternatively: ATP + UTP + L-Glutamine + H2O <=> ADP + Orthophosphate + CTP + L-Glutamate (R00573, EC 6.3.4.2). Catalysed by CTP synthase: G8O30_12625.
Step 4: CTP <=> CDP. ATP + CDP <=> ADP + CTP (R00570, EC 2.7.4.6). Catalysed by nucleoside-diphosphate kinase: ndk.

## Adenine ribonucleotide biosynthesis, IMP => ADP,ATP (module M00049, complete in this genome)
Step 1: IMP => N6-(1,2-Dicarboxyethyl)-AMP. GTP + IMP + L-Aspartate <=> GDP + Orthophosphate + N6-(1,2-Dicarboxyethyl)-AMP (R01135, EC 6.3.4.4). Catalysed by adenylosuccinate synthase: G8O30_13535.
Step 2: N6-(1,2-Dicarboxyethyl)-AMP => AMP. N6-(1,2-Dicarboxyethyl)-AMP <=> Fumarate + AMP (R01083, EC 4.3.2.2). Catalysed by adenylosuccinate lyase: purB (G8O30_00080).
Step 3: AMP <=> ADP. ATP + AMP <=> 2 ADP (R00127, EC 2.7.4.3). Catalysed by adenylate kinase: G8O30_14475.
Step 4: ADP <=> ATP. ATP + NDP <=> ADP + Nucleoside triphosphate (R00331, EC 2.7.4.6). Catalysed by nucleoside-diphosphate kinase: ndk.

## Pyrimidine deoxyribonucleotide biosynthesis, UDP => dTTP (module M00938, partly present)
Step 1: UDP <=> dUDP. Reaction R02018 (G8O30_07665, G8O30_11990, G8O30_11995), as in step 7 of module M00053.
Step 2: dUDP <=> dUTP. Reaction R02331 (ndk), as in step 8 of module M00053.
Step 3: dUTP => dUMP. Reaction R02100. No gene is listed for this step.
Step 4: dUMP => dTMP. dUMP + 5,10-Methylenetetrahydrofolate <=> Dihydrofolate + dTMP (R02101, EC 2.1.1.45). Catalysed by thymidylate synthase: G8O30_06435.
Step 5: dTMP => dTDP. ATP + dTMP <=> ADP + dTDP (R02094, EC 2.7.4.9). Catalysed by dTMP kinase: G8O30_13845.
Step 6: dTDP <=> dTTP. ATP + dTDP <=> ADP + dTTP (R02093, EC 2.7.4.6). Catalysed by nucleoside-diphosphate kinase: ndk.

## Further reactions
  Adenosine => Inosine. Adenosine + H2O <=> Inosine + Ammonia (R01560, EC 3.5.4.4). Catalysed by purine-nucleoside/S-methyl-5'-thioadenosine phosphorylase / adenosine deaminase: pgeF (G8O30_04485).
  Inosine <=> Hypoxanthine. Inosine + Orthophosphate <=> Hypoxanthine + alpha-D-Ribose 1-phosphate (R01863, EC 2.4.2.1). Catalysed by purine-nucleoside phosphorylase: G8O30_07185; purine-nucleoside phosphorylase: deoD (G8O30_06335); purine-nucleoside/S-methyl-5'-thioadenosine phosphorylase / adenosine deaminase: pgeF.
  Guanosine <=> Guanine. Guanosine + Orthophosphate <=> Guanine + alpha-D-Ribose 1-phosphate (R02147, EC 2.4.2.1). Catalysed by purine-nucleoside phosphorylase: G8O30_07185; purine-nucleoside phosphorylase: deoD; purine-nucleoside/S-methyl-5'-thioadenosine phosphorylase / adenosine deaminase: pgeF.
  Adenine <=> AMP. AMP + Diphosphate <=> Adenine + 5-Phospho-alpha-D-ribose 1-diphosphate (R00190, EC 2.4.2.7). Catalysed by adenine phosphoribosyltransferase: G8O30_08580.
  Adenine => Hypoxanthine. Adenine + H2O <=> Hypoxanthine + Ammonia (R01244, EC 3.5.4.2). Catalysed by adenine deaminase: G8O30_00135, ade (G8O30_01375).
  Hypoxanthine => IMP. IMP + Diphosphate <=> Hypoxanthine + 5-Phospho-alpha-D-ribose 1-diphosphate (R01132, EC 2.4.2.8). Catalysed by hypoxanthine phosphoribosyltransferase: hpt (G8O30_14050).
  GMP => IMP. IMP + Ammonia + NADP+ <=> GMP + NADPH + H+ (R01134, EC 1.7.1.7). Catalysed by GMP reductase: guaC (G8O30_13270).
  Deoxyguanosine => dGMP. ATP + Deoxyguanosine <=> ADP + dGMP (R01967, EC 2.7.1.113). Catalysed by deoxyguanosine kinase: G8O30_13775.
  Deoxyguanosine <=> Guanine. Deoxyguanosine + Orthophosphate <=> Guanine + 2-Deoxy-D-ribose 1-phosphate (R01969, EC 2.4.2.1). Catalysed by purine-nucleoside phosphorylase: G8O30_07185; purine-nucleoside phosphorylase: deoD.
  Guanine => GMP. GMP + Diphosphate <=> Guanine + 5-Phospho-alpha-D-ribose 1-diphosphate (R01229, EC 2.4.2.8). Catalysed by hypoxanthine phosphoribosyltransferase: hpt.
  dGMP <=> dGDP. ATP + dGMP <=> ADP + dGDP (R02090, EC 2.7.4.8). Catalysed by guanylate kinase: gmk.
  Uracil => UMP. UMP + Diphosphate <=> Uracil + 5-Phospho-alpha-D-ribose 1-diphosphate (R00966, EC 2.4.2.9). Catalysed by uracil phosphoribosyltransferase: upp (G8O30_12470); pyrimidine operon attenuation protein / uracil phosphoribosyltransferase: pyrR (G8O30_04530).
  Uridine => UMP. ATP + Uridine <=> ADP + UMP (R00964, EC 2.7.1.48). Catalysed by uridine kinase: udk (G8O30_08425).
  Uridine => UMP. GTP + Uridine <=> GDP + UMP (R00968, EC 2.7.1.48). Catalysed by uridine kinase: udk.
  Uridine <=> Uracil. Uridine + Orthophosphate <=> Uracil + alpha-D-Ribose 1-phosphate (R01876, EC 2.4.2.2). Catalysed by pyrimidine-nucleoside phosphorylase: G8O30_07180.
  Cytidine => CMP. ATP + Cytidine <=> ADP + CMP (R00513, EC 2.7.1.48). Catalysed by uridine kinase: udk.
  CMP <=> CDP. ATP + CMP <=> ADP + CDP (R00512, EC 2.7.4.25). Catalysed by CMP/dCMP kinase: G8O30_06940.
  Cytidine => CMP. GTP + Cytidine <=> GDP + CMP (R00517, EC 2.7.1.48). Catalysed by uridine kinase: udk.
  Cytidine => Uridine. Cytidine + H2O <=> Uridine + Ammonia (R01878, EC 3.5.4.5). Catalysed by cytidine deaminase: G8O30_08075.
  Cytidine <=> Cytosine. Cytidine + Orthophosphate <=> Cytosine + alpha-D-Ribose 1-phosphate (R02296, EC 2.4.2.2). Catalysed by pyrimidine-nucleoside phosphorylase: G8O30_07180.
  dCMP => dUMP. dCMP + H2O <=> dUMP + Ammonia (R01663, EC 3.5.4.12). Catalysed by dCMP deaminase: G8O30_08235.
  dUMP => dUDP. ATP + dUMP <=> ADP + dUDP (R02098, EC 2.7.4.9). Catalysed by dTMP kinase: G8O30_13845.
  Deoxyuridine => dUMP. ATP + Deoxyuridine <=> ADP + dUMP (R02099, EC 2.7.1.21). Catalysed by thymidine kinase: G8O30_12540.
  Deoxycytidine => dCMP. ATP + Deoxycytidine <=> ADP + dCMP (R01666, EC 2.7.1.74). Catalysed by deoxyadenosine/deoxycytidine kinase: G8O30_13770.
  dCMP <=> dCDP. ATP + dCMP <=> ADP + dCDP (R01665, EC 2.7.4.25). Catalysed by CMP/dCMP kinase: G8O30_06940.
  Deoxycytidine => Deoxyuridine. Deoxycytidine + H2O <=> Deoxyuridine + Ammonia (R02485, EC 3.5.4.5). Catalysed by cytidine deaminase: G8O30_08075.
  Thymidine => dTMP. ATP + Thymidine <=> ADP + dTMP (R01567, EC 2.7.1.21). Catalysed by thymidine kinase: G8O30_12540.
  Thymidine <=> Thymine. Thymidine + Orthophosphate <=> Thymine + 2-Deoxy-D-ribose 1-phosphate (R01570, EC 2.4.2.2). Catalysed by pyrimidine-nucleoside phosphorylase: G8O30_07180.
  dTTP => dTMP. dTTP + H2O <=> dTMP + Diphosphate (R11323, EC 3.6.1.-). Catalysed by nucleoside triphosphate pyrophosphatase: G8O30_08775.
  Inosine => Hypoxanthine. Inosine + H2O <=> Hypoxanthine + D-Ribose (R01770, EC 3.2.2.1). Catalysed by purine nucleosidase: G8O30_06410, G8O30_11825.
  Adenosine => Adenine. Adenosine + H2O <=> Adenine + D-Ribose (R01245, EC 3.2.2.1). Catalysed by purine nucleosidase: G8O30_06410, G8O30_11825.
  Adenosine <=> Adenine. Adenosine + Orthophosphate <=> Adenine + alpha-D-Ribose 1-phosphate (R01561, EC 2.4.2.1). Catalysed by purine-nucleoside phosphorylase: G8O30_07185; purine-nucleoside phosphorylase: deoD; purine-nucleoside/S-methyl-5'-thioadenosine phosphorylase / adenosine deaminase: pgeF.
  Xanthine => Xanthosine 5'-phosphate. Xanthosine 5'-phosphate + Diphosphate <=> Xanthine + 5-Phospho-alpha-D-ribose 1-diphosphate (R02142, EC 2.4.2.8). Catalysed by hypoxanthine phosphoribosyltransferase: hpt.
  Xanthosine => Xanthine. Xanthosine + H2O <=> Xanthine + D-Ribose (R02143, EC 3.2.2.1). Catalysed by purine nucleosidase: G8O30_06410, G8O30_11825.
  Xanthosine <=> Xanthine. Xanthosine + Orthophosphate <=> Xanthine + alpha-D-Ribose 1-phosphate (R02297, EC 2.4.2.1). Catalysed by purine-nucleoside phosphorylase: G8O30_07185; purine-nucleoside phosphorylase: deoD.
  UTP => UMP. UTP + H2O <=> UMP + Diphosphate (R00662, EC 3.6.1.-). Catalysed by nucleoside triphosphate pyrophosphatase: G8O30_08775.
  CTP => CMP. CTP + H2O <=> CMP + Diphosphate (R00515, EC 3.6.1.-). Catalysed by nucleoside triphosphate pyrophosphatase: G8O30_08775.
  Guanosine => Guanine. Guanosine + H2O <=> Guanine + D-Ribose (R01677, EC 3.2.2.1). Catalysed by purine nucleosidase: G8O30_06410, G8O30_11825.
  XTP => Xanthosine 5'-phosphate. XTP + H2O <=> Xanthosine 5'-phosphate + Diphosphate (R02720, EC 3.6.1.66). Catalysed by XTP/dITP diphosphohydrolase: G8O30_09295.
  dIDP <=> dITP. ATP + dIDP <=> ADP + dITP (R03530, EC 2.7.4.6). Catalysed by nucleoside-diphosphate kinase: ndk.
  dITP => 2'-Deoxyinosine 5'-phosphate. dITP + H2O <=> 2'-Deoxyinosine 5'-phosphate + Diphosphate (R03531, EC 3.6.1.66). Catalysed by XTP/dITP diphosphohydrolase: G8O30_09295.
  Deoxyinosine <=> Hypoxanthine. Deoxyinosine + Orthophosphate <=> Hypoxanthine + 2-Deoxy-D-ribose 1-phosphate (R02748, EC 2.4.2.1). Catalysed by purine-nucleoside phosphorylase: G8O30_07185; purine-nucleoside phosphorylase: deoD.
  XTP => XDP. XTP + H2O <=> XDP + Orthophosphate (R12589, EC 3.6.1.73). Catalysed by inosine/xanthosine triphosphatase: G8O30_09935.
  ITP => IDP. ITP + H2O <=> IDP + Orthophosphate (R00719, EC 3.6.1.73). Catalysed by inosine/xanthosine triphosphatase: G8O30_09935.
  IDP <=> ITP. ATP + IDP <=> ADP + ITP (R00722, EC 2.7.4.6). Catalysed by nucleoside-diphosphate kinase: ndk.
  dAMP <=> dADP. ATP + dAMP <=> ADP + dADP (R01547, EC 2.7.4.3). Catalysed by adenylate kinase: G8O30_14475.
  Deoxyadenosine => dAMP. ATP + Deoxyadenosine <=> ADP + dAMP (R02089, EC 2.7.1.76). Catalysed by deoxyadenosine/deoxycytidine kinase: G8O30_13770.
  Deoxyadenosine <=> Adenine. Deoxyadenosine + Orthophosphate <=> Adenine + 2-Deoxy-D-ribose 1-phosphate (R02557, EC 2.4.2.1). Catalysed by purine-nucleoside phosphorylase: G8O30_07185; purine-nucleoside phosphorylase: deoD.

## Modules complete in this genome
  Adenine ribonucleotide biosynthesis, IMP => ADP,ATP (M00049)
  Guanine ribonucleotide biosynthesis, IMP => GDP,GTP (M00050)
  Pyrimidine ribonucleotide biosynthesis, UMP => UDP/UTP,CDP/CTP (M00052)
  Deoxyribonucleotide biosynthesis, ADP/GDP/CDP/UDP => dATP/dGTP/dCTP/dUTP (M00053)
